One subsystem of AGORA2 Helicobacter pylori CPY6261, a genome-scale metabolic model of Helicobacter pylori CPY6261, version 2.01: 13 reactions and 21 genes.
Reactions are grouped by the subsystem they have in other AGORA2 strains.

1. Acetyl Coenzyme A C-Acetyltransferase, EC 2.3.1.9
   2 Acetyl-CoA <=> Acetoacetyl-CoA + Coenzyme A  (cytoplasm)
   Genes: DV55_RS09400 or DV55_RS09400 or WP_001006901.1

2. 2-Aminomuconate Reductase, EC 1.5.1.-
   2-aminomuconate(2-) + Water + proton + Nicotinamide adenine dinucleotide phosphate - reduced => 2-oxoadipate(2-) + Nicotinamide adenine dinucleotide phosphate + Ammonium  (cytoplasm)
   Genes: WP_001169351.1

3. anthranilate synthase, EC 4.1.3.27
   chorismate + L-glutamine => anthranilate + L-glutamate + proton + Pyruvate  (cytoplasm)
   Genes: 992019.3.1239_2.peg or 992019.3.1240_1.peg or 992019.3.1241_1.peg

4. anthranilate phosphoribosyltransferase, EC 2.4.2.18
   anthranilate + 5-Phospho-alpha-D-ribose 1-diphosphate => Diphosphate + N-(5-Phospho-D-ribosyl)anthranilate  (cytoplasm)
   Genes: 992019.3.1238_5.peg

5. phosphoribosylanthranilate isomerase, EC 5.3.1.24
   N-(5-Phospho-D-ribosyl)anthranilate <=> 1-(2-Carboxyphenylamino)-1-deoxy-D-ribulose 5-phosphate  (cytoplasm)
   Genes: 992019.3.1237_9_6.peg

6. indole-3-glycerol-phosphate synthase, EC 4.1.1.48
   1-(2-Carboxyphenylamino)-1-deoxy-D-ribulose 5-phosphate + proton => C-(3-Indolyl)-glycerol 3-phosphate + Carbon dioxide + Water  (cytoplasm)
   Genes: 992019.3.1237_9_6.peg

7. tryptophan synthase (indoleglycerol phosphate), EC 4.2.1.20
   C-(3-Indolyl)-glycerol 3-phosphate + L-serine => Glyceraldehyde 3-phosphate + Water + L-tryptophan  (cytoplasm)
   Genes: 992019.3.1235_10.peg or 992019.3.1236_11.peg

8. (1S,2R)-1-C-(indol-3-yl)glycerol 3-phosphate, EC 4.2.1.20
   C-(3-Indolyl)-glycerol 3-phosphate <=> Glyceraldehyde 3-phosphate + Indole  (cytoplasm)
   Genes: (DV55_RS08100 and DV55_RS08095) or DV55_RS04415

9. tryptophan synthase (indole), EC 4.2.1.122, 4.2.1.20
   Indole + L-serine => Water + L-tryptophan  (cytoplasm)
   Genes: (DV55_RS08100 and DV55_RS08095) or DV55_RS04415

10. anthranilate synthase 2, EC 4.1.3.27
   chorismate + Ammonium => anthranilate + Water + proton + Pyruvate  (cytoplasm)
   Genes: DV55_RS08120 and DV55_RS08115

11. 5-(2-Formylethyl)-4,6-dihydroxypicolinate: NADP+ Oxidoreductase
   5-(beta-Formylethyl)-4,6-dihydroxypicolinate + Water + Nicotinamide adenine dinucleotide phosphate <=> 5-(beta-Carboxyethyl)-4,6-dihydroxypicolinate + 2 proton + Nicotinamide adenine dinucleotide phosphate - reduced  (cytoplasm)
   Genes: WP_000860963.1 or DV55_RS07625

12. 5-(2-Formylethyl)-4,6-dihydroxypicolinate: NAD+ Oxidoreductase
   5-(beta-Formylethyl)-4,6-dihydroxypicolinate + Water + Nicotinamide adenine dinucleotide <=> 5-(beta-Carboxyethyl)-4,6-dihydroxypicolinate + 2 proton + Nicotinamide adenine dinucleotide - reduced  (cytoplasm)
   Genes: DV55_RS07625 or WP_000860963.1

13. Catalase, EC 1.11.1.6
   2 3-hydroxyanthranilate + 4 O2 => Cinnavalininate + 2 Hydrogen peroxide + 4 proton + 2 superoxide  (cytoplasm)
   Genes: WP_000247375.1 or DV55_RS05910 or WP_000719534.1 or DV55_RS05945

Subsystem: Tryptophan metabolism